A KEGG organism pathway
Organism: Bifidobacterium breve NCFB 2258 (Prokaryotes > Bacteria > Actinomycetota > Bifidobacterium)
Derived from the reference map by orthology, which does not show that the pathway is active here.

## Reactions
L-Tyrosine <=> 3-(4-Hydroxyphenyl)pyruvate. L-Tyrosine + 2-Oxoglutarate <=> 3-(4-Hydroxyphenyl)pyruvate + L-Glutamate (R00734, EC 2.6.1.1, 2.6.1.9). Catalysed by aspartate aminotransferase: B2258_1751; histidinol-phosphate aminotransferase: B2258_1260; aspartate aminotransferase: B2258_0953.
3,4-Dihydroxyphenylethyleneglycol <=> 3,4-Dihydroxymandelaldehyde. 3,4-Dihydroxyphenylethyleneglycol + NAD+ <=> 3,4-Dihydroxymandelaldehyde + NADH + H+ (R04880, EC 1.1.1.1). Catalysed by acetaldehyde dehydrogenase / alcohol dehydrogenase: B2258_1659.

Name of this pathway: Tyrosine metabolism - Bifidobacterium breve NCFB 2258
KEGG pathway bbrn00350
Class: Metabolism > Amino acid metabolism
